Glutamate Metabolism in Escherichia coli (genome 562.30350)
Subsystem of BiGGr 562_30350, a genome-scale metabolic model of Escherichia coli (genome 562.30350). It holds 6 reactions and 9 genes.
The model file names no subsystems; reactions are grouped by the subsystem or pathway that their identifiers have in BiGG, VMH, KEGG or MetaCyc, so a group may be only a fragment of its pathway.

1. glutaminase (GLUNpp), EC 1.4.1.13, 1.4.7.1, 3.5.1.2
   L-glutamine + water -> L-glutamate(1-) + ammonium  (periplasm)
   Genes: FIEJCOKB_00867

2. glutaminase (GLUN_1)
   L-glutamine + water -> L-glutamate(1-) + ammonium  (cytosol)
   Genes: FIEJCOKB_03495 or FIEJCOKB_02332

3. Glutamate Decarboxylase (GLUDC), EC 4.1.1.15
   L-glutamate(1-) + hydron -> gamma-aminobutyric acid + carbon dioxide  (cytosol)
   Genes: FIEJCOKB_00195 or FIEJCOKB_02353

4. glutamate dehydrogenase (NADP) (GLUDy_1)
   L-glutamate(1-) + water + NADP(3-) <-> 2-oxoglutarate(2-) + hydron + NADPH(4-) + ammonium  (cytosol)
   Genes: FIEJCOKB_02128 or (FIEJCOKB_00502 and FIEJCOKB_00503)

5. glutamate synthase (NADPH) (GLUSy), EC 1.4.1.13
   2-oxoglutarate(2-) + L-glutamine + hydron + NADPH(4-) -> 2 L-glutamate(1-) + NADP(3-)  (cytosol)
   Genes: FIEJCOKB_00502 and FIEJCOKB_00503

6. glutamine synthetase (GLNS), EC 6.3.1.2
   ATP(4-) + L-glutamate(1-) + ammonium -> ADP(3-) + L-glutamine + hydron + hydrogenphosphate  (cytosol)
   Genes: FIEJCOKB_04623